# Cardiolipin Biosynthesis CL(i-12:0/a-13:0/i-20:0/i-16:0) (SMP0049706, PW050614)

Organism: Homo sapiens
Category: Disease

## Description
Cardiolipin (CL) is an important component of the inner mitochondrial membrane where it constitutes about 20% of the total lipid composition. It is essential for the optimal function of numerous enzymes that are involved in mitochondrial energy metabolism. (Wikipedia) Cardiolipin biosynthesis occurs mainly in the mitochondria, but there also exists an alternative synthesis route for CDP-diacylglycerol that takes place in the endoplasmic reticulum. This second route may supplement this pathway. All membrane-localized enzymes are coloured dark green in the image. First, dihydroxyacetone phosphate (or glycerone phosphate) from glycolysis is used by the cytosolic enzyme glycerol-3-phosphate dehydrogenase [NAD(+)] to synthesize sn-glycerol 3-phosphate. Second, the mitochondrial outer membrane enzyme glycerol-3-phosphate acyltransferase esterifies an acyl-group to the sn-1 position of sn-glycerol 3-phosphate to form 1-acyl-sn-glycerol 3-phosphate (lysophosphatidic acid or LPA). Third, the enzyme 1-acyl-sn-glycerol-3-phosphate acyltransferase converts LPA into phosphatidic acid (PA or 1,2-diacyl-sn-glycerol 3-phosphate) by esterifying an acyl-group to the sn-2 position of the glycerol backbone. PA is then transferred to the inner mitochondrial membrane to continue cardiolipin synthesis. Fourth, magnesium-dependent phosphatidate cytidylyltransferase catalyzes the conversion of PA into CDP-diacylglycerol. Fifth, CDP-diacylglycerol--glycerol-3-phosphate 3-phosphatidyltransferase synthesizes phosphatidylglycerophosphate (PGP). Sixth, phosphatidylglycerophosphatase and protein-tyrosine phosphatase dephosphorylates PGP to form phosphatidylglycerol (PG). Last, cardiolipin synthase catalyzes the synthesis of cardiolipin by transferring a phosphatidyl group from a second CDP-diacylglycerol to PG. It requires a divalent metal cation cofactor. Newly synthesized cardiolipins undergo remodeling, a process carried out by the enzyme tafazzin. A mutated tafazzin gene disrupts this post-synthetic remodeling and causes Barth syndrome (BTHS), an X-linked human disease (PMID: 16973164). BTHS patients seem to lack acyl specificity and consequently, many potential cardiolipin species can exist (PMID: 16226238).

## Proteins
Phosphatidate cytidylyltransferase 2 (CDS2, O95674); Cardiolipin synthase (CRLS1, Q9UJA2); CDP-diacylglycerol--glycerol-3-phosphate 3-phosphatidyltransferase, mitochondrial (PGS1, Q32NB8); Glycerol-3-phosphate acyltransferase 1, mitochondrial (GPAM, Q9HCL2); Glycerol-3-phosphate dehydrogenase [NAD(+)], cytoplasmic (GPD1, P21695); Phosphatidylglycerophosphatase and protein-tyrosine phosphatase 1 (PTPMT1, Q8WUK0); 1-acyl-sn-glycerol-3-phosphate acyltransferase epsilon (AGPAT5, Q9NUQ2)

## Metabolites
Anteisotridecanoyl-CoA; CDP-DG(i-12:0/a-13:0); CDP-DG(i-20:0/i-16:0); CL(i-12:0/a-13:0/i-20:0/i-16:0); Coenzyme A; Cytidine monophosphate; Cytidine triphosphate; Dihydroxyacetone phosphate; Glycerol 3-phosphate; Hydrogen Ion; Isododecanoyl-CoA; LPA(i-12:0/0:0); NAD; NADH; PA(i-12:0/a-13:0); PG(i-12:0/a-13:0); PGP(i-12:0/a-13:0); Phosphate; Pyrophosphate; Water

## Steps
1. NADH + Dihydroxyacetone phosphate + Hydrogen Ion => NAD + Glycerol 3-phosphate; catalyst: Glycerol-3-phosphate dehydrogenase [NAD(+)], cytoplasmic (GPD1)
2. Isododecanoyl-CoA + Glycerol 3-phosphate => Coenzyme A + LPA(i-12:0/0:0); catalyst: Glycerol-3-phosphate acyltransferase 1, mitochondrial (GPAM)
3. LPA(i-12:0/0:0) + Anteisotridecanoyl-CoA => Coenzyme A + PA(i-12:0/a-13:0); catalyst: 1-acyl-sn-glycerol-3-phosphate acyltransferase epsilon (AGPAT5)
4. Cytidine triphosphate + PA(i-12:0/a-13:0) => CDP-DG(i-12:0/a-13:0) + Pyrophosphate; catalyst: Phosphatidate cytidylyltransferase 2 (CDS2); EC 2.7.7.41
5. CDP-DG(i-12:0/a-13:0) + Glycerol 3-phosphate => Cytidine monophosphate + PGP(i-12:0/a-13:0); catalyst: CDP-diacylglycerol--glycerol-3-phosphate 3-phosphatidyltransferase, mitochondrial (PGS1); EC 2.7.8.5
6. Water + PGP(i-12:0/a-13:0) => PG(i-12:0/a-13:0) + Phosphate; catalyst: Phosphatidylglycerophosphatase and protein-tyrosine phosphatase 1 (PTPMT1)
7. CDP-DG(i-20:0/i-16:0) + PG(i-12:0/a-13:0) => Cytidine monophosphate + CL(i-12:0/a-13:0/i-20:0/i-16:0); catalyst: Cardiolipin synthase (CRLS1)

## Linked pathways
Glycolysis via Dihydroxyacetone phosphate

## References
PMID 16678169, PMID 21173190, PMID 22409430, PMID 18238778, PMID 16460752, PMID 24549054, PMID 7772607, PMID 14702039, PMID 17974005